1549855.20 (emmamglass/ProbioticsAndWomensHealth): Arginine and proline metabolism
Organism: Haematospirillum jordaniae
25 reactions and 21 genes.
The model file names no subsystems; reactions are grouped by the subsystem or pathway that their identifiers have in BiGG, VMH, KEGG or MetaCyc, so a group may be only a fragment of its pathway.
Gene identifiers with a prefix, such as hjo:AY555_10510, appear to be sequence matches in KEGG and can belong to other species.

1. 4-Guanidinobutanal:NAD+ 1-oxidoreductase, EC 1.2.1.54
   4-Guanidinobutanal + H2O + NAD <-> 4-Guanidinobutanoate + NADH + 2 H+  (cytosol)
   Genes: hjo:AY555_10510

2. 1-pyrroline dehydrogenase, EC 1.2.1.-, 1.2.1.19, 1.2.1.3
   4-Aminobutanal + H2O + NAD <-> GABA + NADH + 2 H+  (cytosol)
   Genes: hjo:AY555_10510

3. 4-(Glutamylamino)butanoate amidohydrolase, EC 3.5.1.94
   gamma-Glutamyl-GABA + H2O <-> L-Glutamate + GABA  (cytosol)
   Genes: pgz:C2E15_13345

4. L-erythro-4-Hydroxyglutamate:2-oxoglutarate aminotransferase, EC 2.6.1.1, 2.6.1.23
   (2S,4R)-2-amino-4-hydroxypentanedioate + 2-Oxoglutarate <-> (2R)-2-hydroxy-4-oxopentanedioate + L-Glutamate  (cytosol)
   Genes: hjo:AY555_05730

5. Amino-Acid N-Acetyltransferase, EC 2.3.1.1
   Acetyl-CoA + L-Glutamate -> N-Acetyl-L-glutamate + CoA + H+  (cytosol)
   Genes: ade:Adeh_1022

6. ACETYLGLUTKIN-RXN, EC 2.7.2.8
   ATP + N-Acetyl-L-glutamate <-> n-acetylglutamyl-phosphate + ADP  (cytosol)
   Genes: hjo:AY555_01945

7. N-Acetyl-G-Glutamyl-Phosphate Reductase, Irreversible, Mitochondrial, EC 1.2.1.38
   NADPH + H+ + n-acetylglutamyl-phosphate <-> 2-Acetamido-5-oxopentanoate + NADP + Phosphate  (cytosol)
   Genes: hjo:AY555_01940

8. 2-N-acetyl-L-ornithine:2-oxoglutarate 5-aminotransferase, EC 2.6.1.11
   N-Acetylornithine + 2-Oxoglutarate <-> L-Glutamate + 2-Acetamido-5-oxopentanoate  (cytosol)
   Genes: hjo:AY555_01950

9. ATP-L-glutamate 5-phosphotransferase, EC 2.7.2.11
   ATP + L-Glutamate <-> L-Glutamyl 5-phosphate + ADP  (cytosol)
   Genes: hjo:AY555_01985

10. Glutamate-5-Semialdehyde Dehydrogenase, Glyoxysome, EC 1.2.1.41
   NADPH + H+ + L-Glutamyl 5-phosphate -> NADP + Phosphate + L-Glutamate5-semialdehyde  (cytosol)
   Genes: hjo:AY555_01990

11. L-Glutamate 5-semialdehyde:NAD+ oxidoreductase, EC 1.2.1.88, 1.5.1.12
   L-Glutamate5-semialdehyde + H2O + NAD <-> NADH + L-Glutamate + 2 H+  (cytosol)
   Genes: hjo:AY555_01230

12. Urea-1-carboxylate amidohydrolase, EC 3.5.1.54
   Allophanate + H2O + 3 H+ -> 2 CO2 + 2 NH3  (cytosol)
   Genes: ndp:E2C04_14660

13. rxn05124, EC 1.4.3.-, 1.4.3.M3
   gamma-L-Glutamylputrescine + H2O + O2 -> gamma-glutamyl-gamma-butyraldehyde + NH3 + H2O2  (cytosol)
   Genes: hjo:AY555_01500

14. 4-Guanidinobutanamide amidohydrolase, EC 3.5.1.4
   4-Guanidinobutanamide + H2O -> NH3 + 4-Guanidinobutanoate  (cytosol)
   Genes: lagg:B0E33_10030

15. ARGINASE-RXN, EC 3.5.3.1
   L-Arginine + H2O <-> Ornithine + Urea  (cytosol)
   Genes: hjo:AY555_11285

16. L-Ornithine Ammonia-Lyase (Cyclizing; L-Proline-Forming), EC 4.3.1.12
   Ornithine -> L-Proline + NH3  (cytosol)
   Genes: hjo:AY555_11280

17. 1-pyrroline-5-carboxylate reductase, EC 1.5.1.2
   NADP + L-Proline <-> 1-Pyrroline-5-carboxylate + NADPH + 2 H+  (cytosol)
   Genes: txi:TH3_16575

18. 1-pyrroline-5-carboxylate reductase, EC 1.5.1.2
   NAD + L-Proline <-> NADH + 2 H+ + 1-Pyrroline-5-carboxylate  (cytosol)
   Genes: txi:TH3_16575

19. Carbamoyl-phosphate:L-ornithine carbamoyltransferase, EC 2.1.3.3
   Carbamoylphosphate + Ornithine -> Citrulline + Phosphate + H+  (cytosol)
   Genes: hjo:AY555_01955

20. Ornithine Decarboxylase, EC 4.1.1.17
   Ornithine + H+ -> Putrescine + CO2  (cytosol)
   Genes: hjo:AY555_07345 or hjo:AY555_07290

21. HPROa, EC 1.5.1.2
   trans-4-Hydroxy-L-proline + NAD <-> 3-Hydroxy-L-1-pyrroline-5-carboxylate + NADH + 2 H+  (cytosol)
   Genes: txi:TH3_16575

22. L-hydroxyproline dehydrogenase (NADP), EC 1.5.1.2
   NADP + trans-4-Hydroxy-L-proline <-> NADPH + 2 H+ + 3-Hydroxy-L-1-pyrroline-5-carboxylate  (cytosol)
   Genes: txi:TH3_16575

23. D-Aspartate:2-oxoglutarate aminotransferase, EC 2.6.1.21
   D-Aspartate + 4-Hydroxy-2-oxoglutarate <-> Oxaloacetate + 4-Hydroxy-L-glutamate  (cytosol)
   Genes: shum:STHU_25910

24. L-erythro-4-Hydroxyglutamate:NAD+ oxidoreductase, EC 1.5.1.12, 1.5.99.8
   4-Hydroxy-L-glutamate + NADH + 2 H+ <-> L-4-Hydroxyglutamatesemialdehyde + H2O + NAD  (cytosol)
   Genes: hjo:AY555_01230

25. Agmatinase, EC 3.5.3.11
   Agmatine + H2O -> Urea + Putrescine  (cytosol)
   Genes: hjo:AY555_10505

Genes: hjo:AY555_10510, ndp:E2C04_14660, hjo:AY555_11280, hjo:AY555_05730, ade:Adeh_1022, hjo:AY555_01955, hjo:AY555_01985, hjo:AY555_01500, hjo:AY555_07345, hjo:AY555_07290, hjo:AY555_01945, lagg:B0E33_10030, hjo:AY555_11285, txi:TH3_16575, hjo:AY555_01940, hjo:AY555_01230, hjo:AY555_01990, hjo:AY555_01950, shum:STHU_25910, pgz:C2E15_13345, hjo:AY555_10505